One subsystem of L_lactis_310 (DriesClose/Validation-PaRMMoSaHN), a genome-scale metabolic model of an organism or community that the file does not name: 9 reactions and 4 genes.

reaction | equation | compartment | EC | gene rule | PMID
AMP:diphosphate phospho-D-ribosyltransferase | PRPP + Adenine => PPi + H+ + AMP | cytosol | 2.4.2.7 | MAHDIM_00525 or MAHDIM_03675 or MAHDIM_08255 | -
IMP:diphosphate phospho-D-ribosyltransferase | PRPP + HYXN => PPi + H+ + IMP | cytosol | 2.4.2.8 | MAHDIM_00525 or MAHDIM_08255 | -
GMP:diphosphate 5-phospho-alpha-D-ribosyltransferase | PRPP + Guanine => PPi + H+ + GMP | cytosol | 2.4.2.7 | MAHDIM_00525 or MAHDIM_03675 or MAHDIM_06525 or MAHDIM_08255 | -
XMP:pyrophosphate phosphoribosyltransferase | PRPP + XAN => PPi + H+ + XMP | cytosol | 2.4.2.22 | MAHDIM_00525 or MAHDIM_06525 or MAHDIM_08255 | -
1-(5'-Phosphoribosyl)-5-amino-4-imidazolecarboxamide:pyrophosphate phosphoribosyltransferase | PRPP + 5-Amino-4-imidazolecarboxyamide => PPi + H+ + AICAR | cytosol | 2.4.2.7 | MAHDIM_03675 | -
adenine phosphoribosyltransferase | PPi + H+ + AICAR <=> PRPP + C04051 | cytosol | 2.4.2.7 | MAHDIM_03675 | -
6-thioinosine 5'-monophosphate:diphosphate phospho-D-ribosyltransferase | PRPP + Mercaptopurine <=> PPi + 6-Thioinosine 5'-monophosphate | cytosol | 2.4.2.8 | MAHDIM_00525 or MAHDIM_08255 | -
6-methylthiopurine 5'-monophosphate ribonucleotide:diphosphate phospho-D-ribosyltransferase | PRPP + 6-Methylmercaptopurine => PPi + 6-Methylthioinosine-5'-monophosphate | cytosol | 2.4.2.8 | MAHDIM_00525 or MAHDIM_08255 | -
6-thioguanosine monophosphate:diphosphate phospho-D-ribosyltransferase | PRPP + Thioguanine <=> PPi + 6-Thioguanosine monophosphate | cytosol | 2.4.2.8 | MAHDIM_00525 or MAHDIM_08255 | -

Subsystem: adenine salvage